One subsystem of KBase model GCF_000235605.1, a genome-scale metabolic model of Desulfosporosinus orientis DSM 765: 11 reactions and 15 genes.
The model file names no subsystems; reactions are grouped by the subsystem or pathway that their identifiers have in BiGG, VMH, KEGG or MetaCyc, so a group may be only a fragment of its pathway.

1. CoA:apo-[acyl-carrier-protein] pantetheinephosphotransferase, EC 2.7.8.-, 2.7.8.7
   CoA + apo-ACP <-> Adenosine 3-5-bisphosphate + ACP  (cytosol)
   Genes: DESOR_RS02555
   KEGG R01625

2. ATP:pantothenate 4'-phosphotransferase, EC 2.7.1.33
   ATP + PAN <-> ADP + H+ + 4-phosphopantothenate  (cytosol)
   Genes: DESOR_RS00445
   KEGG R03018

3. (R)-4'-Phosphopantothenate:L-cysteine ligase, EC 6.3.2.5
   CTP + L-Cysteine + 4-phosphopantothenate -> PPi + CMP + 2 H+ + (R)-4'-Phosphopantothenoyl-L-cysteine  (cytosol)
   Genes: DESOR_RS22805
   KEGG R04231

4. N-[(R)-4'-Phosphopantothenoyl]-L-cysteine carboxy-lyase, EC 4.1.1.36
   H+ + (R)-4'-Phosphopantothenoyl-L-cysteine -> CO2 + Phosphopantetheine  (cytosol)
   Genes: DESOR_RS22805
   KEGG R03269

5. ATP:pantetheine-4'-phosphate adenylyltransferase, EC 2.7.7.3
   ATP + Phosphopantetheine <-> PPi + Dephospho-CoA  (cytosol)
   Genes: DESOR_RS17475
   KEGG R03035

6. ATP:dephospho-CoA 3'-phosphotransferase, EC 2.7.1.24
   ATP + Dephospho-CoA -> ADP + CoA + H+  (cytosol)
   Genes: DESOR_RS17295
   KEGG R00130

7. (R)-4'-Phosphopantothenate:L-cysteine ligase, EC 6.3.2.5, 6.3.2.51
   ATP + L-Cysteine + 4-phosphopantothenate -> PPi + AMP + 2 H+ + (R)-4'-Phosphopantothenoyl-L-cysteine  (cytosol)
   Genes: DESOR_RS22805
   KEGG R04230

8. (R)-Pantoate:NADP+ 2-oxidoreductase, EC 1.1.1.169
   NADP + Pantoate <-> NADPH + H+ + 2-Dehydropantoate  (cytosol)
   Genes: DESOR_RS17085 or (DESOR_RS06565 and DESOR_RS19420)
   KEGG R02472

9. 5,10-Methylenetetrahydrofolate:3-methyl-2-oxobutanoate hydroxymethyltransferase, EC 2.1.2.11
   H2O + 3-Methyl-2-oxobutanoate + 5-10-Methylenetetrahydrofolate <-> Tetrahydrofolate + 2-Dehydropantoate  (cytosol)
   Genes: DESOR_RS16185 and DESOR_RS08685 and DESOR_RS17690 and DESOR_RS20550
   KEGG R01226

10. 2,3-Dihydroxy-3-methylbutanoate:NADP+ oxidoreductase (isomerizing), EC 1.1.1.86
   NADPH + H+ + ALCTT <-> NADP + 2,3-Dihydroxy-isovalerate  (cytosol)
   Genes: DESOR_RS17085
   KEGG R03051

11. 2,3-Dihydroxy-3-methylbutanoate hydro-lyase, EC 4.2.1.9
   2,3-Dihydroxy-isovalerate -> H2O + 3-Methyl-2-oxobutanoate  (cytosol)
   Genes: DESOR_RS14595 and DESOR_RS14600 and DESOR_RS17165
   KEGG R01209

Subsystem: Pantothenate and CoA biosynthesis